MEint2297_SEED_model (joshamilton/Hamilton_acI_2017): Glycine, serine and threonine metabolism
Organism: an organism or community that the file does not name
15 reactions and 18 genes.
The model file names no subsystems; reactions are grouped by the subsystem or pathway that their identifiers have in BiGG, VMH, KEGG or MetaCyc, so a group may be only a fragment of its pathway.

1. L-Homoserine:NADP+ oxidoreductase (rxn01302_c0), EC 1.1.1.3
   NADP + L-Homoserine ⇌ H+ + L-Aspartate4-semialdehyde + NADPH  (cytosol_0)
   Genes: MEint2297_CDS_2702

2. L-Homoserine:NAD+ oxidoreductase (rxn01301_c0), EC 1.1.1.3
   NAD + L-Homoserine ⇌ H+ + L-Aspartate4-semialdehyde + NADH  (cytosol_0)
   Genes: MEint2297_CDS_2702

3. 3-Phospho-D-glycerate:NAD+ 2-oxidoreductase (rxn01101_c0), EC 1.1.1.95
   NAD + 3-Phosphoglycerate ⇌ H+ + NADH + 3-Phosphonooxypyruvate  (cytosol_0)
   Genes: MEint2297_CDS_2391 or MEint2297_CDS_1537

4. 3-Phosphoserine:2-oxoglutarate aminotransferase (rxn02914_c0), EC 2.6.1.52
   phosphoserine + 2-Oxoglutarate ⇌ 3-Phosphonooxypyruvate + L-Glutamate  (cytosol_0)
   Genes: MEint2297_CDS_2447 or MEint2297_CDS_2504

5. ATP:L-homoserine O-phosphotransferase (rxn01300_c0), EC 2.7.1.39
   ATP + L-Homoserine ⇌ O-Phospho-L-homoserine + ADP  (cytosol_0)
   Genes: MEint2297_CDS_2704

6. O-Phospho-L-homoserine phospho-lyase (adding water) (rxn01069_c0), EC 4.2.99.2
   H2O + O-Phospho-L-homoserine → L-Threonine + H+ + Phosphate  (cytosol_0)
   Genes: MEint2297_CDS_2703

7. L-Threonine acetaldehyde-lyase (rxn00541_c0), EC 4.1.2.5
   L-Threonine ⇌ Acetaldehyde + Glycine  (cytosol_0)
   Genes: MEint2297_CDS_1678

8. glycine:lipoylprotein oxidoreductase (decarboxylating and (rxn06377_c0), EC 1.4.4.2
   H+ + Lipoylprotein + Glycine → CO2 + S-Aminomethyldihydrolipoylprotein  (cytosol_0)
   Genes: MEint2297_CDS_1435

9. S-aminomethyldihydrolipoylprotein:(6S)-tetrahydrofolate (rxn06600_c0), EC 2.1.2.10
   Tetrahydrofolate + S-Aminomethyldihydrolipoylprotein → NH3 + 5-10-Methylenetetrahydrofolate + Dihydrolipolprotein  (cytosol_0)
   Genes: MEint2297_CDS_1430 and MEint2297_CDS_2316

10. 5,10-Methylenetetrahydrofolate:glycine hydroxymethyltransferase (rxn00692_c0), EC 2.1.2.1
   H2O + 5-10-Methylenetetrahydrofolate + Glycine ⇌ Tetrahydrofolate + L-Serine  (cytosol_0)
   Genes: MEint2297_CDS_2711

11. L-Serine hydro-lyase (adding indoleglycerol-phosphate) (rxn01964_c0), EC 4.2.1.20
   Indoleglycerol phosphate + L-Serine → L-Tryptophan + Glyceraldehyde3-phosphate + H2O  (cytosol_0)
   Genes: MEint2297_CDS_1850 and MEint2297_CDS_1849

12. dihydrolipoylprotein:NAD+ oxidoreductase (rxn06493_c0), EC 1.8.1.4
   NAD + Dihydrolipolprotein ⇌ H+ + NADH + Lipoylprotein  (cytosol_0)
   Genes: (MEint2297_CDS_1430 and unknown genes or (MEint2297_CDS_1430 and MEint2297_CDS_1435)

13. ATP:L-aspartate 4-phosphotransferase (rxn00337_c0), EC 2.7.2.4
   H+ + ATP + L-Aspartate ⇌ 4-Phospho-L-aspartate + ADP  (cytosol_0)
   Genes: MEint2297_CDS_2452

14. L-Aspartate-4-semialdehyde:NADP+ oxidoreductase (phosphorylating) (rxn01643_c0), EC 1.2.1.11
   4-Phospho-L-aspartate + NADPH → NADP + L-Aspartate4-semialdehyde + Phosphate  (cytosol_0)
   Genes: MEint2297_CDS_2453

15. L-O-Phosphoserine phosphohydrolase (rxn00420_c0), EC 3.1.3.3
   phosphoserine + H2O → H+ + Phosphate + L-Serine  (cytosol_0)
   Genes: MEint2297_CDS_1373 or MEint2297_CDS_1750